One subsystem of AGORA2 Bacteroides caccae ATCC 43185, a genome-scale metabolic model of Bacteroides caccae ATCC 43185, version 2.01: 12 reactions and 12 genes.

1. D-Lactate dehydrogenase irreversible, EC 1.1.2.4, 1.1.2.5
   2 Ferricytochrome c + D-lactate -> 2 Ferrocytochrome C + 2 H+ + Pyruvate  (cytosol)
   Genes: 411901.7.peg.2707

2. D-Lactate Dehydrogenase, EC 1.1.1.28
   D-lactate + NAD+ <-> H+ + NADH + Pyruvate  (cytosol)
   Genes: 411901.7.peg.2707

3. pyruvate formate lyase, EC 2.3.1.54
   CoA + Pyruvate -> Acetyl-CoA + Formate  (cytosol)
   Genes: 411901.7.peg.2014 and 411901.7.peg.2015

4. Acetyl-CoA:carbon-dioxide ligase (ADP-forming), EC 6.4.1.2
   Acetyl-CoA + Carboxybiotin-carboxyl-carrier protein -> Holocarboxylase (biotin covalent bound to Lys residue of apoC) + Malonyl-CoA  (cytosol)
   Genes: 411901.7.peg.2272 or 411901.7.peg.3474

5. Pyruvate-flavodoxin oxidoreductase (EC 1.2.7.-), EC 1.2.7.1
   Acetyl-CoA + CO2 + Reduced ferredoxin <-> CoA + Oxidized ferredoxin + H+ + Pyruvate  (cytosol)
   Genes: 411901.7.peg.2568

6. pyruvate oxidase, EC 1.2.2.2
   H2O + Pyruvate + Ubiquinone-8 -> Acetate + CO2 + Ubiquinol-8  (cytosol)
   Genes: 411901.7.peg.2522

7. acetate kinase, EC 2.7.2.1
   Acetate + ATP <-> Acetyl phosphate + ADP  (cytosol)
   Genes: 411901.7.peg.3048

8. phosphotransacetylase, EC 2.3.1.8
   Acetyl-CoA + phosphate <-> Acetyl phosphate + CoA  (cytosol)
   Genes: 411901.7.peg.3047

9. D-lactate dehydrogenase, EC 1.1.2.4
   D-lactate + Ubiquinone-8 -> Pyruvate + Ubiquinol-8  (cytosol)
   Genes: 411901.7.peg.2707

10. Malic Enzyme (NADP), EC 1.1.1.40
   L-malate + NADP+ -> CO2 + NADPH + Pyruvate  (cytosol)
   Genes: 411901.7.peg.3486

11. Methylglyoxal Synthase, EC 4.2.3.3
   Dihydroxyacetone phosphate -> methylglyoxal + phosphate  (cytosol)
   Genes: 411901.7.peg.2855

12. Lactoylglutathione Lyase, EC 4.4.1.5
   Reduced glutathione + methylglyoxal -> (R)-S-lactoylglutathionate(1-)  (cytosol)
   Genes: 411901.7.peg.2701

Subsystem: Pyruvate metabolism